One subsystem of 1048264.3 (emmamglass/PATHGENN), a genome-scale metabolic model of Streptococcus pyogenes HKU QMH11M0907901: 75 reactions and 72 genes.
The model file names no subsystems; reactions are grouped by the subsystem or pathway that their identifiers have in BiGG, VMH, KEGG or MetaCyc, so a group may be only a fragment of its pathway.
Gene identifiers with a prefix, such as fer:FNB15_04195, appear to be sequence matches in KEGG and can belong to other species.

reaction | equation | compartment | EC | gene rule | PMID
Sulfate Adenylyltransferase | PPi + APS => ATP + Sulfate | cytosol | 2.7.7.4 | fer:FNB15_04195 or bvl:BF3285c1_0489 or gur:Gura_3828 or rpe:RPE_1761 or gao:A2G06_08380 or rpd:RPD_1153 | -
Adenylylsulfate Kinase | ATP + APS <=> 3-phosphoadenylylsulfate + ADP + H+ | cytosol | 2.7.1.25 | fer:FNB15_04195 or bvl:BF3285c1_0489 or gur:Gura_3828 or rpe:RPE_1761 or rpd:RPD_1153 | -
Adenylate Cyclase, Nucleus | ATP => cAMP + PPi + H+ | cytosol | 4.6.1.1 | ter:Tery_3412 or bof:FQV39_14950 or dfl:DFE_0830 or aba:Acid345_2395 or len:LEP3755_10520 or lfs:HFV01_24045 or lfs:HFV01_26090 or lil:LA_4008 | -
Guanylate Cyclase, Nucleus | GTP => cGMP + PPi + H+ | cytosol | 4.6.1.1, 4.6.1.2 | ter:Tery_3412 or bof:FQV39_14950 or dfl:DFE_0830 or aba:Acid345_2395 or len:LEP3755_10520 or lfs:HFV01_24045 or lfs:HFV01_26090 or lil:LA_4008 | -
ATP:IDP phosphotransferase | IDP + ATP <=> ITP + ADP | cytosol | 2.7.4.6 | spg:SpyM3_0584 or spj:MGAS2096_Spy0848 or spm:spyM18_0924 | -
Inosine 5'-triphosphate pyrophosphohydrolase | H2O + ITP => PPi + 2 H+ + IMP | cytosol | 3.6.1.-, 3.6.1.19, 3.6.1.8 | ntr:B0W44_04475 or spj:MGAS2096_Spy0321 | -
5'-AMP nucleotidase | IMP + H2O <=> Inosine + Phosphate | cytosol | 3.1.3.5, 3.1.3.99 | spj:MGAS2096_Spy0749 or bih:BIP78_1623 or paee:R70331_06225 or bcir:C2I06_22655 | -
IMP dehydrogenase | H2O + NAD + IMP <=> NADH + H+ + XMP | cytosol | 1.1.1.205 | spy:SPy_2206 or hwa:HQ_2382A | -
Xanthosine 5'-Phosphate Phosphohydrolase | XMP + H2O => Xanthosine + Phosphate | cytosol | 3.1.3.5 | spj:MGAS2096_Spy0749 or bih:BIP78_1623 or paee:R70331_06225 or bcir:C2I06_22655 | -
Gmp Synthetase | ATP + NH3 + XMP => PPi + AMP + 3 H+ + GMP | cytosol | 6.3.4.1, 6.3.5.2 | spj:MGAS2096_Spy0978 | -
5'-AMP nucleotidase | H2O + GMP <=> Guanosine + Phosphate | cytosol | 3.1.3.5 | spj:MGAS2096_Spy0749 or bih:BIP78_1623 or paee:R70331_06225 or bcir:C2I06_22655 | -
Guanylate Kinase | ATP + H+ + GMP <=> ADP + GDP | cytosol | 2.7.4.8 | spm:spyM18_1642 | -
Inosine-5'-Phosphate:Nadp+ Oxidoreductase (Aminating) | NADPH + 2 H+ + GMP => NADP + NH3 + IMP | cytosol | 1.6.6.8, 1.7.1.7 | stz:SPYALAB49_000854 | -
ADENYLOSUCCINATE-SYNTHASE-RXN | GTP + L-Aspartate + IMP => Phosphate + GDP + 2 H+ + Adenylosuccinate | cytosol | 6.3.4.4 | spz:M5005_Spy0136 | -
6-N-(1,2-dicarboxyethyl)AMP AMP-lyase | Adenylosuccinate <=> AMP + Fumarate | cytosol | 4.3.2.2 | spj:MGAS2096_Spy0035 | -
6-N-(1,2-Dicarboxyethyl)Amp Amp-Lyase | SAICAR <=> Fumarate + AICAR | cytosol | 4.3.2.2 | spj:MGAS2096_Spy0035 | -
10-Formyltetrahydrofolate:5'-phosphoribosyl-5-amino-4- | 10-Formyltetrahydrofolate + AICAR <=> FAICAR + Tetrahydrofolate | cytosol | 2.1.2.3 | spj:MGAS2096_Spy0028 | -
Phosphoribosylglycinamide Formyltransferase | 10-Formyltetrahydrofolate + GAR <=> H+ + Tetrahydrofolate + N-Formyl-GAR | cytosol | 2.1.2.2 | spj:MGAS2096_Spy0027 | -
Phosphoribosylformylglycinamidine Synthase | N-Formyl-GAR + H2O + ATP + L-Glutamine => 5'-Phosphoribosylformylglycinamidine + ADP + Phosphate + L-Glutamate + H+ | cytosol | 6.3.5.3 | spj:MGAS2096_Spy0024 | -
Phosphoribosylformylglycinamidine Cyclo-Ligase | ATP + 5'-Phosphoribosylformylglycinamidine <=> ADP + Phosphate + H+ + AIR | cytosol | 6.3.3.1 | bpro:PMF13cell1_05378 or spj:MGAS2096_Spy0026 | -
5-Amino-1-(5-Phospho-D-Ribosyl)Imidazole:Carbon-Dioxide Ligase (Adp-Forming) | AIR + ATP + H2CO3 => 5-phosphoribosyl-5-carboxyaminoimidazole + ADP + Phosphate + 2 H+ | cytosol | 6.3.4.18 | stz:SPYALAB49_000060 | -
IMP 1,2-hydrolase (decyclizing) | FAICAR => H2O + IMP | cytosol | 2.1.2.3, 3.5.4.10 | spj:MGAS2096_Spy0028 | -
GMP synthase | H2O + ATP + L-Glutamine + XMP => PPi + AMP + L-Glutamate + 3 H+ + GMP | cytosol | 6.3.5.2 | spj:MGAS2096_Spy0978 | -
ATP:ADP phosphatransferase | => | several | - | spg:SpyM3_0584 or spj:MGAS2096_Spy0848 or spm:spyM18_0924 | - Closed in the default model.
Gdp Phosphotransferase | GDP + ATP <=> ADP + GTP | cytosol | 2.7.4.6 | spg:SpyM3_0584 or spj:MGAS2096_Spy0848 or spm:spyM18_0924 | -
Atp:Didp Phosphotransferase | dIDP + ATP <=> dITP + ADP | cytosol | 2.7.4.6 | spg:SpyM3_0584 or spj:MGAS2096_Spy0848 or spm:spyM18_0924 | -
2'-Deoxyinosine-5'-triphosphate pyrophosphohydrolase | H2O + dITP => dIMP + PPi + 2 H+ | cytosol | 3.6.1.-, 3.6.1.19 | ntr:B0W44_04475 or spj:MGAS2096_Spy0321 | -
5'-Nucleotidase | AMP + H2O => Adenosine + Phosphate | cytosol | 3.1.3.5 | spj:MGAS2096_Spy0749 or bih:BIP78_1623 or paee:R70331_06225 or bcir:C2I06_22655 | -
Purine Nucleoside Phosphorylase | Phosphate + Adenosine <=> Adenine + Ribose 1-phosphate | cytosol | 2.4.2.1 | spj:MGAS2096_Spy0770 or spy:SPy_0894 | -
ADENPRIBOSYLTRAN-RXN | PRPP + Adenine => PPi + AMP + H+ | cytosol | 2.4.2.7, 2.4.2.8 | syf:Synpcc7942_2454 or spy:SPy_0927 or spz:M5005_Spy0012 | -
Deoxyadenosine:orthophosphate ribosyltransferase | Adenine + deoxyribose-1-phosphate => Phosphate + Deoxyadenosine | cytosol | 2.4.2.1 | spj:MGAS2096_Spy0770 or spy:SPy_0894 | -
ATP:deoxyadenosine 5'-phosphotransferase | ATP + Deoxyadenosine <=> ADP + H+ + dAMP | cytosol | 2.7.1.76 | ldb:Ldb2196 | -
2'-Deoxyadenosine 5'-monophosphate phosphohydrolase | dAMP + H2O => Deoxyadenosine + Phosphate | cytosol | 3.1.3.5 | spj:MGAS2096_Spy0749 or bih:BIP78_1623 or paee:R70331_06225 or bcir:C2I06_22655 | -
Atp:Damp Phosphotransferase | ATP + H+ + dAMP <=> ADP + dADP | cytosol | 2.7.4.11, 2.7.4.3 | spm:spyM18_0074 | -
Dadp Phosphotransferase | dADP + ATP <=> dATP + ADP | cytosol | 2.7.4.6 | spg:SpyM3_0584 or spj:MGAS2096_Spy0848 or spm:spyM18_0924 | -
2'-Deoxyadenosine 5'-Triphosphate:Oxydized-Thioredoxin 2'-Oxidoreductase | ATP + trdrd <=> H2O + dATP + trdox | cytosol | 1.17.4.2 | cace:CACET_c36640 | -
dATP:pyruvate 2-O-phosphotransferase | Phosphoenolpyruvate + H+ + dADP <=> Pyruvate + dATP | cytosol | 2.7.1.40 | spy:SPy_1282 | -
GTP:pyruvate 2-O-phosphotransferase | GDP + Phosphoenolpyruvate + H+ <=> Pyruvate + GTP | cytosol | 2.7.1.40 | spy:SPy_1282 | -
dATP:pyruvate O2-phosphotransferase | Phosphoenolpyruvate + H+ + dGDP <=> Pyruvate + dGTP | cytosol | 2.7.1.40 | spy:SPy_1282 | -
Dgdp Phosphotransferase | dGDP + ATP <=> dGTP + ADP | cytosol | 2.7.4.6 | spg:SpyM3_0584 or spj:MGAS2096_Spy0848 or spm:spyM18_0924 | -
2'-Deoxyguanosine 5'-triphosphate diphosphohydrolase | H2O + dGTP => PPi + 2 H+ + dGMP | cytosol | 3.6.1.-, 3.6.1.19 | ntr:B0W44_04475 or spj:MGAS2096_Spy0321 | -
2'-Deoxyguanosine 5'-monophosphate phosphohydrolase | dGMP + H2O => Deoxyguanosine + Phosphate | cytosol | 3.1.3.5 | spj:MGAS2096_Spy0749 or bih:BIP78_1623 or paee:R70331_06225 or bcir:C2I06_22655 | -
Dgmp Phosphotransferase | ATP + H+ + dGMP <=> ADP + dGDP | cytosol | 2.7.4.12, 2.7.4.8 | spm:spyM18_1642 | -
2'-Deoxyguanosine 5'-diphosphate:oxidized-thioredoxin | GDP + trdrd <=> H2O + dGDP + trdox | cytosol | 1.17.4.1 | jpo:G7058_09485 or spy:SPy_1378 or abi:Aboo_1160 or spj:MGAS2096_Spy1188 or spj:MGAS2096_Spy0368 or spy:SPy_0425 | -
2'-Deoxyadenosine 5'-diphosphate:oxidized-thioredoxin | ADP + trdrd <=> H2O + dADP + trdox | cytosol | 1.17.4.1 | jpo:G7058_09485 or spy:SPy_1378 or abi:Aboo_1160 or spj:MGAS2096_Spy1188 or spj:MGAS2096_Spy0368 or spy:SPy_0425 | -
2'-Deoxyguanosine 5'-Triphosphate:Oxydized-Thioredoxin 2'-Oxidoreductase | GTP + trdrd <=> H2O + dGTP + trdox | cytosol | 1.17.4.2 | cace:CACET_c36640 | -
Inosine:Phosphate Alpha-D-Ribosyltransferase | HYXN + Ribose 1-phosphate => Phosphate + Inosine | cytosol | 2.4.2.1, 2.4.2.15 | spj:MGAS2096_Spy0770 or spy:SPy_0894 | -
Xanthosine:Orthophosphate Ribosyltransferase | XAN + Ribose 1-phosphate => Phosphate + Xanthosine | cytosol | 2.4.2.-, 2.4.2.1 | spj:MGAS2096_Spy0770 or spy:SPy_0894 | -
Purine Nucleoside Phosphorylase | Guanine + Ribose 1-phosphate => Phosphate + Guanosine | cytosol | 2.4.2.1, 2.4.2.15 | spj:MGAS2096_Spy0770 or spy:SPy_0894 | -
XTP pyrophosphohydrolase | XTP + H2O => PPi + 2 H+ + XMP | cytosol | 3.6.1.-, 3.6.1.19, 3.6.1.66 | ntr:B0W44_04475 or spj:MGAS2096_Spy0321 | -
GTP diphosphohydrolase (diphosphate-forming) | H2O + GTP => PPi + 2 H+ + GMP | cytosol | 3.6.1.19, 3.6.1.8 | ntr:B0W44_04475 or spj:MGAS2096_Spy0321 | -
Adp-Ribose Pyrophosphatase | ADPribose + H2O => AMP + 2 H+ + ribose-5-phosphate | cytosol | 3.6.1.-, 3.6.1.13, 3.6.1.21 | sula:BFU36_10370 or spi:MGAS10750_Spy0365 | -
Gtp Diphosphokinase | ATP + GTP <=> Guanosine 5'-triphosphate,3'-diphosphate + AMP + 2 H+ | cytosol | 2.7.6.5 | spj:MGAS2096_Spy0750 or spy:SPy_1125 or lai:LAC30SC_07970 or spy:SPy_1981 | -
Guanosine-5'-Triphosphate,3'-Diphosphate Pyrophosphatase | H2O + Guanosine 5'-triphosphate,3'-diphosphate => Guanosine 3',5'-bis(diphosphate) + Phosphate + H+ | cytosol | 3.6.1.11, 3.6.1.40 | tav:G4V39_10830 | -
Guanosine-3',5'-bis(diphosphate) 3'-pyrophosphohydrolase | H2O + Guanosine 3',5'-bis(diphosphate) => PPi + GDP | cytosol | 3.1.7.2 | spy:SPy_1981 | -
Diphosphate 5-Phospho-Alpha-D-Ribosyltransferase | Guanine + PRPP => PPi + H+ + GMP | cytosol | 2.4.2.22, 2.4.2.7, 2.4.2.8 | syf:Synpcc7942_2454 or jep:BW721_03230 or spy:SPy_1136 or spy:SPy_0927 or spz:M5005_Spy0012 | -
1-(5'-Phosphoribosyl)-5-Amino-4-Imidazolecarboxamide:Pyrophosphate Phosphoribosyltransferase | 5-Amino-4-imidazolecarboxyamide + PRPP => AICAR + PPi + H+ | cytosol | 2.4.2.7 | syf:Synpcc7942_2454 or spy:SPy_0927 | -
Xmp:Pyrophosphate Phosphoribosyltransferase | XAN + PRPP => PPi + H+ + XMP | cytosol | 2.4.2.22, 2.4.2.8 | jep:BW721_03230 or spy:SPy_1136 or spz:M5005_Spy0012 | -
Adenylokinase | ATP + AMP + H+ <=> 2 ADP | cytosol | 2.7.4.3 | spm:spyM18_0074 | -
ATP:carbamate phosphotransferase | ADP + 2 H+ + Carbamoylphosphate => ATP + CO2 + NH3 | cytosol | 2.7.2.2 | spj:MGAS2096_Spy1289 | -
Deoxyguanosine:orthophosphate ribosyltransferase | Guanine + deoxyribose-1-phosphate => Phosphate + Deoxyguanosine | cytosol | 2.4.2.1, 2.4.2.4 | spj:MGAS2096_Spy0770 or spy:SPy_0894 | -
Deoxyinosine:orthophosphate ribosyltransferase | HYXN + deoxyribose-1-phosphate => Deoxyinosine + Phosphate | cytosol | 2.4.2.1, 2.4.2.4 | spj:MGAS2096_Spy0770 or spy:SPy_0894 | -
APS:ATP adenylyltransferase | ATP + APS => AppppA + Sulfate + H+ | cytosol | 2.7.7.53 | erd:G7062_09790 or cef:CE0265 | -
ADP:ATP adenylyltransferase | ATP + ADP => Phosphate + H+ + AppppA | cytosol | 2.7.7.53 | erd:G7062_09790 or cef:CE0265 | -
3.6.4.9-RXN | H2O + ATP => ADP + Phosphate + H+ | cytosol | 3.6.1.15, 3.6.1.3, 3.6.1.5 | lfp:Y981_01885 or asan:AWM72_03570 or spj:MGAS2096_Spy1431 or saf:SULAZ_1426 | -
Urate,Nadh:Oxygen Oxidoreductase (5-Hydroxyisourate Forming) | Urate + NADH + O2 + H+ => 5-Hydroxyisourate + H2O + NAD | cytosol | 1.14.13.113 | kgy:EHF36_08190 | -
Phosphoribosylaminoimidazole-Succinocarboxamide Synthetase | 5'-Phosphoribosyl-4-carboxy-5-aminoimidazole + ATP + L-Aspartate => ADP + Phosphate + 2 H+ + SAICAR | cytosol | 6.3.2.6 | spj:MGAS2096_Spy0023 | -
Glutamine Ribosylpyrophosphate 5-Phosphate Amidotransferase | H2O + L-Glutamine + PRPP => PPi + L-Glutamate + H+ + 5-Phosphoribosylamine | cytosol | 2.4.2.14 | spj:MGAS2096_Spy0025 | -
Phosphoribosylglycinamide Synthetase | 5-Phosphoribosylamine + ATP + Glycine => GAR + ADP + Phosphate + H+ | cytosol | 6.3.4.13 | spj:MGAS2096_Spy0030 | -
5-carboxyamino-1-(5-phospho-D-ribosyl)imidazole carboxymutase | 5'-Phosphoribosyl-4-carboxy-5-aminoimidazole => 5-phosphoribosyl-5-carboxyaminoimidazole + H+ | cytosol | 5.4.99.18 | spy:SPy_0033 | -
2',3'-Cyclic GMP 3'-nucleotidohydrolase | 2',3'-Cyclic GMP + H2O <=> Gp + H+ | cytosol | 3.1.4.16 | bcir:C2I06_22655 | -
3'-nucleotidase (GMP) | H2O + Gp => Phosphate + Guanosine | cytosol | 3.1.3.6 | bcir:C2I06_22655 | -
2',3'-Cyclic AMP 3'-nucleotidohydrolase | 2',3'-Cyclic AMP + H2O <=> 3'-AMP + H+ | cytosol | 3.1.4.16 | bcir:C2I06_22655 | -
3'-Adenosine monophosphate phosphohydrolase | H2O + 3'-AMP => Phosphate + Adenosine | cytosol | 3.1.3.6 | bcir:C2I06_22655 | -
Hypoxanthine Phosphoribosyltransferase | PRPP + HYXN => PPi + H+ + IMP | cytosol | 2.4.2.8 | spz:M5005_Spy0012 | -

Genes: fer:FNB15_04195, bvl:BF3285c1_0489, gur:Gura_3828, rpe:RPE_1761, gao:A2G06_08380, rpd:RPD_1153, ter:Tery_3412, bof:FQV39_14950, dfl:DFE_0830, aba:Acid345_2395, len:LEP3755_10520, lfs:HFV01_24045, lfs:HFV01_26090, lil:LA_4008, spg:SpyM3_0584, spj:MGAS2096_Spy0848, spm:spyM18_0924, spj:MGAS2096_Spy0749, bih:BIP78_1623, paee:R70331_06225, bcir:C2I06_22655, ntr:B0W44_04475, spj:MGAS2096_Spy0321, sula:BFU36_10370, spi:MGAS10750_Spy0365, spj:MGAS2096_Spy0750, spy:SPy_1125, lai:LAC30SC_07970, spy:SPy_1981, syf:Synpcc7942_2454, spy:SPy_0927, spz:M5005_Spy0012, jep:BW721_03230, spy:SPy_1136, tav:G4V39_10830, spj:MGAS2096_Spy0978, spj:MGAS2096_Spy0030, jpo:G7058_09485, spy:SPy_1378, abi:Aboo_1160, spj:MGAS2096_Spy1188, spj:MGAS2096_Spy0368, spy:SPy_0425, spm:spyM18_0074, spj:MGAS2096_Spy1289, spj:MGAS2096_Spy0035, spy:SPy_2206, hwa:HQ_2382A, spj:MGAS2096_Spy0770, spy:SPy_0894, erd:G7062_09790, cef:CE0265, lfp:Y981_01885, asan:AWM72_03570, spj:MGAS2096_Spy1431, saf:SULAZ_1426, kgy:EHF36_08190, spm:spyM18_1642, spz:M5005_Spy0136, spj:MGAS2096_Spy0023, spj:MGAS2096_Spy0025, spj:MGAS2096_Spy0028, spj:MGAS2096_Spy0024, cace:CACET_c36640, ldb:Ldb2196, spy:SPy_0033, stz:SPYALAB49_000854, stz:SPYALAB49_000060, bpro:PMF13cell1_05378, spj:MGAS2096_Spy0026, spj:MGAS2096_Spy0027, spy:SPy_1282

Subsystem: Purine metabolism